The Consensus Genome-Scale Metabolic Model of Yeast (hongzhonglu/digital_cell_course): Biosynthesis of unsaturated fatty acids
Organism: Saccharomyces cerevisiae S288C
36 reactions and 8 genes.

1. peroxisomal acyl-CoA thioesterase (r_0844), EC 3.1.2.2
   decanoyl-CoA + H2O → CoA + decanoate + H+  (peroxisome)
   Genes: TES1 [YJR019C]
   Evidence: PMID 10092594

2. peroxisomal acyl-CoA thioesterase (r_0845), EC 3.1.2.2
   H2O + lauroyl-CoA → CoA + H+ + laurate  (peroxisome)
   Genes: TES1 [YJR019C]
   Evidence: PMID 10092594

3. peroxisomal acyl-CoA thioesterase (r_0847), EC 3.1.2.2
   H2O + palmitoyl-CoA → CoA + H+ + palmitate  (peroxisome)
   Genes: TES1 [YJR019C]
   Evidence: PMID 10092594

4. peroxisomal acyl-CoA thioesterase (r_0848), EC 3.1.2.2
   H2O + myristoyl-CoA → CoA + H+ + myristate  (peroxisome)
   Genes: TES1 [YJR019C]
   Evidence: PMID 10092594

5. peroxisomal acyl-CoA thioesterase (r_0849), EC 3.1.2.2
   H2O + stearoyl-CoA → CoA + H+ + stearate  (peroxisome)
   Genes: TES1 [YJR019C]
   Evidence: PMID 10092594

6. peroxisomal acyl-CoA thioesterase (r_0850), EC 3.1.2.2
   H2O + octanoyl-CoA → CoA + H+ + octanoate  (peroxisome)
   Genes: TES1 [YJR019C]
   Evidence: PMID 10092594

7. enoyl-ACP reductase (butanoyl-ACP) (r_2151), EC 1.3.1.104
   H+ + NADPH + trans-but-2-enoyl-ACP → NADP(+) + butanoyl-ACP  (mitochondrion)
   Genes: ETR1 [YBR026C]
   Evidence: PMID 11509667

8. enoyl-ACP reductase (hexanoyl-ACP) (r_2152), EC 1.3.1.104
   H+ + NADPH + trans-hex-2-enoyl-ACP → NADP(+) + hexanoyl-ACP  (mitochondrion)
   Genes: ETR1 [YBR026C]
   Evidence: PMID 11509667

9. enoyl-ACP reductase (octanoyl-ACP) (r_2153), EC 1.3.1.104
   H+ + NADPH + trans-oct-2-enoyl-ACP → NADP(+) + octanoyl-ACP  (mitochondrion)
   Genes: ETR1 [YBR026C]
   Evidence: PMID 11509667

10. elongase I (3-oxotetradecanoyl-CoA) (r_2154), EC 2.3.1.199
   lauroyl-CoA + malonyl-CoA + H+ → CO2 + CoA + 3-oxotetradecanoyl-CoA  (endoplasmic reticulum membrane)
   Genes: ELO1 [YJL196C]
   Evidence: PMID 22345606

11. B-ketoacyl-CoA reductase ((S)-3-hydroxytetradecanoyl-CoA) (r_2161), EC 1.1.1.330
   H+ + 3-oxotetradecanoyl-CoA + NADPH → NADP(+) + (S)-3-hydroxytetradecanoyl-CoA  (endoplasmic reticulum membrane)
   Genes: IFA38 [YBR159W]
   Evidence: PMID 22345606

12. B-ketoacyl-CoA reductase (3-hydroxyoctadecanoyl-CoA) (r_2163), EC 1.1.1.330
   H+ + 3-oxooctadecanoyl-CoA + NADPH → NADP(+) + 3-hydroxyoctadecanoyl-CoA  (endoplasmic reticulum membrane)
   Genes: IFA38 [YBR159W]
   Evidence: PMID 22345606

13. trans-2-enoyl-CoA reductase (n-C14:0CoA) (r_2175), EC 1.3.1.93
   H+ + NADPH + trans-tetradec-2-enoyl-CoA → myristoyl-CoA + NADP(+)  (endoplasmic reticulum membrane)
   Genes: TSC13 [YDL015C]
   Evidence: PMID 22345606

14. elongase I (3-oxopalmitoyl-CoA) (r_2155), EC 2.3.1.199
   malonyl-CoA + H+ + myristoyl-CoA → CO2 + CoA + 3-oxopalmitoyl-CoA  (endoplasmic reticulum membrane)
   Genes: ELO1 [YJL196C]
   Evidence: PMID 22345606

15. B-ketoacyl-CoA reductase ((S)-3-hydroxypalmitoyl-CoA) (r_2162), EC 1.1.1.330
   H+ + 3-oxopalmitoyl-CoA + NADPH → NADP(+) + (S)-3-hydroxypalmitoyl-CoA  (endoplasmic reticulum membrane)
   Genes: IFA38 [YBR159W]
   Evidence: PMID 22345606

16. trans-2-enoyl-CoA reductase (n-C16:0CoA) (r_2176), EC 1.3.1.93
   H+ + NADPH + trans-hexadec-2-enoyl-CoA → palmitoyl-CoA + NADP(+)  (endoplasmic reticulum membrane)
   Genes: TSC13 [YDL015C]
   Evidence: PMID 22345606

17. palmitoyl-CoA desaturase (n-C16:0CoA -> n-C16:1CoA), ER membrane (r_2182), EC 1.14.19.1
   H+ + palmitoyl-CoA + oxygen + NADH → 2 H2O + palmitoleoyl-CoA(4-) + NAD  (endoplasmic reticulum membrane)
   Genes: OLE1 [YGL055W]
   Evidence: PMID 22345606

18. trans-2-enoyl-CoA reductase (n-C18:0CoA) (r_2177), EC 1.3.1.93
   H+ + NADPH + trans-octadec-2-enoyl-CoA → stearoyl-CoA + NADP(+)  (endoplasmic reticulum membrane)
   Genes: TSC13 [YDL015C]
   Evidence: PMID 22345606

19. elongase II or III (3-oxoicosanoyl-CoA) (r_2157), EC 2.3.1.199
   malonyl-CoA + H+ + stearoyl-CoA → CO2 + CoA + 3-oxoicosanoyl-CoA  (endoplasmic reticulum membrane)
   Genes: ELO2 [YCR034W] or ELO3 [YLR372W]
   Evidence: PMID 22345606

20. B-ketoacyl-CoA reductase (3-hydroxyicosanoyl-CoA) (r_2164), EC 1.1.1.330
   H+ + 3-oxoicosanoyl-CoA + NADPH → NADP(+) + 3-hydroxyicosanoyl-CoA  (endoplasmic reticulum membrane)
   Genes: IFA38 [YBR159W]
   Evidence: PMID 22345606

21. stearoyl-CoA desaturase (n-C18:0CoA -> n-C18:1CoA), ER membrane (r_2183), EC 1.14.19.1
   H+ + stearoyl-CoA + oxygen + NADH → 2 H2O + NAD + oleoyl-CoA  (endoplasmic reticulum membrane)
   Genes: OLE1 [YGL055W]
   Evidence: PMID 22345606

22. trans-2-enoyl-CoA reductase (n-C20:0CoA) (r_2178), EC 1.3.1.93
   H+ + NADPH + trans-icos-2-enoyl-CoA → icosanoyl-CoA + NADP(+)  (endoplasmic reticulum membrane)
   Genes: TSC13 [YDL015C]
   Evidence: PMID 22345606

23. elongase II or III (3-oxodocosanoyl-CoA) (r_2158), EC 2.3.1.199
   malonyl-CoA + H+ + icosanoyl-CoA → CO2 + CoA + 3-oxodocosanoyl-CoA  (endoplasmic reticulum membrane)
   Genes: ELO2 [YCR034W] or ELO3 [YLR372W]
   Evidence: PMID 22345606

24. B-ketoacyl-CoA reductase (3-hydroxydocosanoyl-CoA) (r_2165), EC 1.1.1.330
   H+ + 3-oxodocosanoyl-CoA + NADPH → NADP(+) + 3-hydroxydocosanoyl-CoA  (endoplasmic reticulum membrane)
   Genes: IFA38 [YBR159W]
   Evidence: PMID 22345606

25. trans-2-enoyl-CoA reductase (n-C22:0CoA) (r_2179), EC 1.3.1.93
   H+ + NADPH + trans-docos-2-enoyl-CoA → docosanoyl-CoA + NADP(+)  (endoplasmic reticulum membrane)
   Genes: TSC13 [YDL015C]
   Evidence: PMID 22345606

26. elongase II or III (3-oxotetracosanoyl-CoA) (r_2159), EC 2.3.1.199
   malonyl-CoA + H+ + docosanoyl-CoA → CO2 + CoA + 3-oxotetracosanoyl-CoA  (endoplasmic reticulum membrane)
   Genes: ELO2 [YCR034W] or ELO3 [YLR372W]
   Evidence: PMID 22345606

27. B-ketoacyl-CoA reductase (3-hydroxytetracosanoyl-CoA) (r_2166), EC 1.1.1.330
   H+ + 3-oxotetracosanoyl-CoA + NADPH → NADP(+) + 3-hydroxytetracosanoyl-CoA  (endoplasmic reticulum membrane)
   Genes: IFA38 [YBR159W]
   Evidence: PMID 22345606
   Note: MetaNetX ID curated (PR #220)

28. trans-2-enoyl-CoA reductase (n-C24:0CoA) (r_2180), EC 1.3.1.93
   H+ + NADPH + trans-tetracos-2-enoyl-CoA → tetracosanoyl-CoA + NADP(+)  (endoplasmic reticulum membrane)
   Genes: TSC13 [YDL015C]
   Evidence: PMID 22345606

29. elongase III (3-oxohexacosanoyl-CoA) (r_2160), EC 2.3.1.199
   malonyl-CoA + H+ + tetracosanoyl-CoA → CO2 + CoA + 3-oxohexacosanoyl-CoA  (endoplasmic reticulum membrane)
   Genes: ELO3 [YLR372W]
   Evidence: PMID 22345606

30. B-ketoacyl-CoA reductase ((S)-3-hydroxyhexacosanoyl-CoA) (r_2167), EC 1.1.1.330
   H+ + 3-oxohexacosanoyl-CoA + NADPH → NADP(+) + (S)-3-hydroxyhexacosanoyl-CoA  (endoplasmic reticulum membrane)
   Genes: IFA38 [YBR159W]
   Evidence: PMID 22345606

31. trans-2-enoyl-CoA reductase (n-C26:0CoA) (r_2181), EC 1.3.1.93
   H+ + NADPH + trans-hexacos-2-enoyl-CoA → NADP(+) + hexacosanoyl-CoA  (endoplasmic reticulum membrane)
   Genes: TSC13 [YDL015C]
   Evidence: PMID 22345606

32. peroxisomal acyl-CoA thioesterase (4:0) (r_2232), EC 3.1.2.2
   H2O + butanoyl-CoA → CoA + 5 H+ + butyrate  (peroxisome)
   Genes: TES1 [YJR019C]
   Evidence: PMID 16490786
   Note: model.S(608,926) curated (PR #222)

33. peroxisomal acyl-CoA thioesterase (6:0) (r_2233), EC 3.1.2.2
   H2O + hexanoyl-CoA → CoA + 5 H+ + hexanoate  (peroxisome)
   Genes: TES1 [YJR019C]
   Evidence: PMID 16490786
   Note: model.S(608,927) curated (PR #222)

34. peroxisomal acyl-CoA thioesterase (16:1) (r_2234), EC 3.1.2.2
   H2O + palmitoleoyl-CoA(4-) → CoA + H+ + palmitoleate  (peroxisome)
   Genes: TES1 [YJR019C]
   Evidence: PMID 16490786

35. peroxisomal acyl-CoA thioesterase (18:1) (r_2235), EC 3.1.2.2
   H2O + oleoyl-CoA → CoA + H+ + oleate  (peroxisome)
   Genes: TES1 [YJR019C]
   Evidence: PMID 16490786

36. palmitoyl-CoA hydrolase (r_4583), EC 3.1.2.-, 3.1.2.2
   H2O + trans-2,cis-9-octadecadienoyl-CoA → CoA + H+ + (9Z,12Z)-octadecadienoate  (cytoplasm)
   Note: metabolites observed in metabolomics data (PR #156)

Genes: TES1, ETR1, ELO1, ELO2, ELO3, IFA38, TSC13, OLE1